Transport, Outer Membrane in an organism or community that the file does not name
Subsystem of GCF_022693565.1 (pascalaldo/bigg_models_data), a genome-scale metabolic model of an organism or community that the file does not name. It holds 13 reactions.
The model file names no subsystems; reactions are grouped by the subsystem or pathway that their identifiers have in BiGG, VMH, KEGG or MetaCyc, so a group may be only a fragment of its pathway.

- Carbon monoxide [extracellular space] <-> Carbon monoxide [periplasm]. Co transport via diffusion (extracellular to periplasm), spontaneous (no gene).
Boundary reactions, extracellular space, both ways: (2R,4S)-2-methyl-2,3,3,4-tetrahydroxytetrahydrofuran; Beta alanylL alanine; Beta alanyl beta alanine; Beta alanylL glycine; Beta alanylL leucine; Beta Alaninamide; L-Carnosine; Guanine.
Boundary reactions, periplasm, both ways: Flavin adenine dinucleotide oxidized; FMN C17H19N4O9P; 3 hydroxydecanoic acid; 3 Hydroxy 4Z decenic acid.